# Toluene degradation - Yersinia pestis PBM19
KEGG pathway ypw00623
Organism: Yersinia pestis PBM19 (Prokaryotes > Bacteria > Enterobacteria > Yersinia)
Genes are placed on KEGG's reference pathway by orthology. The organism may not use every step.
Class: Metabolism > Xenobiotics biodegradation and metabolism

Reactions:
- 3-Chloro-2-methyldienelactone => 3-Chloro-2-methylmaleylacetate. 3-Chloro-2-methyldienelactone + H2O <=> 3-Chloro-2-methylmaleylacetate (R09220, EC 3.1.1.45). Catalysed by carboxymethylenebutenolidase: CH59_1722.
- 2-Chloro-5-methyl-cis-dienelactone => 2-Chloro-5-methylmaleylacetate. 2-Chloro-5-methyl-cis-dienelactone + H2O <=> 2-Chloro-5-methylmaleylacetate (R09222, EC 3.1.1.45). Catalysed by carboxymethylenebutenolidase: CH59_1722.
